One subsystem of AGORA2 Helicobacter pylori HP260BFii, a genome-scale metabolic model of Helicobacter pylori HP260BFii, version 2.01: 3 reactions and 3 genes.
Reactions are grouped by the subsystem they have in other AGORA2 strains.

- Adenine + 5-Phospho-alpha-D-ribose 1-diphosphate → AMP + Diphosphate in the cytoplasm. Adenine Phosphoribosyltransferase (EC 2.4.2.7, 2.4.2.8), encoded by HMPREF1451_RS05760 or WP_001006112.1.
- Guanine + 5-Phospho-alpha-D-ribose 1-diphosphate → GMP + Diphosphate in the cytoplasm. Guanine Phosphoribosyltransferase (EC 2.4.2.22, 2.4.2.7, 2.4.2.8), encoded by HMPREF1451_RS06170.
- Hypoxanthine + 5-Phospho-alpha-D-ribose 1-diphosphate → IMP + Diphosphate in the cytoplasm. Hypoxanthine Phosphoribosyltransferase (Hypoxanthine) (EC 2.4.2.8), no gene assigned.

Genes: HMPREF1451_RS05760, WP_001006112.1, HMPREF1451_RS06170

Subsystem: Nucleotide salvage pathway